A KEGG organism pathway
Organism: Mycobacterium canettii CIPT 140070008 (Prokaryotes > Bacteria > Actinomycetota > Mycobacterium)
Derived from the reference map by orthology, which does not show that the pathway is active here.

Reaction sequence 1:
1) D-Fructose 6-phosphate => D-Glucosamine 6-phosphate. L-Glutamine + D-Fructose 6-phosphate <=> L-Glutamate + D-Glucosamine 6-phosphate (R00768, EC 2.6.1.16). Catalysed by glutamine---fructose-6-phosphate transaminase (isomerizing): glmS (BN43_70104).
2) D-Glucosamine 6-phosphate => alpha-D-Glucosamine 1-phosphate. alpha-D-Glucosamine 1-phosphate <=> D-Glucosamine 6-phosphate (R02060, EC 5.4.2.10). Catalysed by phosphoglucosamine mutase: mrsA (BN43_70109).
3) alpha-D-Glucosamine 1-phosphate => N-Acetyl-alpha-D-glucosamine 1-phosphate. Acetyl-CoA + alpha-D-Glucosamine 1-phosphate <=> CoA + N-Acetyl-alpha-D-glucosamine 1-phosphate (R05332, EC 2.3.1.157). Catalysed by bifunctional UDP-N-acetylglucosamine pyrophosphorylase / glucosamine-1-phosphate N-acetyltransferase: glmU (BN43_30045).
4) N-Acetyl-alpha-D-glucosamine 1-phosphate => UDP-N-acetyl-alpha-D-glucosamine. UTP + N-Acetyl-alpha-D-glucosamine 1-phosphate <=> Diphosphate + UDP-N-acetyl-alpha-D-glucosamine (R00416, EC 2.7.7.23). Catalysed by bifunctional UDP-N-acetylglucosamine pyrophosphorylase / glucosamine-1-phosphate N-acetyltransferase: glmU.
5) UDP-N-acetyl-alpha-D-glucosamine => UDP-N-acetyl-3-(1-carboxyvinyl)-D-glucosamine. Phosphoenolpyruvate + UDP-N-acetyl-alpha-D-glucosamine <=> UDP-N-acetyl-3-(1-carboxyvinyl)-D-glucosamine + Orthophosphate (R00660, EC 2.5.1.7). Catalysed by UDP-N-acetylglucosamine 1-carboxyvinyltransferase: murA (BN43_30402).
6) UDP-N-acetyl-3-(1-carboxyvinyl)-D-glucosamine => UDP-N-acetylmuramate. UDP-N-acetylmuramate + NAD+ <=> UDP-N-acetyl-3-(1-carboxyvinyl)-D-glucosamine + NADH + H+ (R03191, EC 1.3.1.98). Catalysed by UDP-N-acetylmuramate dehydrogenase: murB (BN43_10524). Alternatively: UDP-N-acetylmuramate + NADP+ <=> UDP-N-acetyl-3-(1-carboxyvinyl)-D-glucosamine + NADPH + H+ (R03192, EC 1.3.1.98). Catalysed by UDP-N-acetylmuramate dehydrogenase: murB.

Reaction sequence 2:
1) alpha-D-Glucose => alpha-D-Glucose 6-phosphate. ATP + alpha-D-Glucose <=> ADP + alpha-D-Glucose 6-phosphate (R01786, EC 2.7.1.2). Catalysed by glucokinase: BN43_20074. Alternatively: Polyphosphate + alpha-D-Glucose <=> Polyphosphate + alpha-D-Glucose 6-phosphate (R02189, EC 2.7.1.63). Catalysed by polyphosphate glucokinase: ppgK (BN43_40376).
2) alpha-D-Glucose 6-phosphate => D-Glucose 1-phosphate. D-Glucose 1-phosphate <=> alpha-D-Glucose 6-phosphate (R00959, EC 5.4.2.2). Catalysed by phosphoglucomutase: pgm (BN43_60057).
3) D-Glucose 1-phosphate => UDP-glucose. UTP + D-Glucose 1-phosphate <=> Diphosphate + UDP-glucose (R00289, EC 2.7.7.9). Catalysed by UTP--glucose-1-phosphate uridylyltransferase: galU (BN43_30018).

Reaction sequence 3:
1) D-Glucose 1-phosphate => dTDP-glucose. dTTP + D-Glucose 1-phosphate <=> Diphosphate + dTDP-glucose (R02328, EC 2.7.7.24). Catalysed by glucose-1-phosphate thymidylyltransferase: rmlA (BN43_10369).
2) dTDP-glucose => dTDP-4-oxo-6-deoxy-D-glucose. dTDP-glucose <=> dTDP-4-oxo-6-deoxy-D-glucose + H2O (R06513, EC 4.2.1.46). Catalysed by dTDP-glucose 4,6-dehydratase: rmlB (BN43_70132), rfbB (BN43_90296).
3) dTDP-4-oxo-6-deoxy-D-glucose <=> dTDP-4-dehydro-beta-L-rhamnose (R06514, EC 5.1.3.13). Catalysed by dTDP-4-dehydrorhamnose 3,5-epimerase: rmlC (BN43_70133).
4) dTDP-4-dehydro-beta-L-rhamnose => dTDP-L-rhamnose. dTDP-L-rhamnose + NADP+ <=> dTDP-4-dehydro-beta-L-rhamnose + NADPH + H+ (R02777, EC 1.1.1.133). Catalysed by dTDP-4-dehydrorhamnose reductase: rmlD (BN43_60277).

Reaction sequence 4:
1) D-Fructose 6-phosphate <=> D-Mannose 6-phosphate. D-Mannose 6-phosphate <=> D-Fructose 6-phosphate (R00772, EC 5.3.1.8). Catalysed by mannose-6-phosphate isomerase: manA (BN43_60264).
2) D-Mannose 6-phosphate <=> D-Mannose 1-phosphate (R01818, EC 5.4.2.8). Catalysed by phosphomannomutase: pmmA (BN43_60266), pmmB (BN43_60325).
3) D-Mannose 1-phosphate => GDP-mannose. GTP + D-Mannose 1-phosphate <=> Diphosphate + GDP-mannose (R00885, EC 2.7.7.13). Catalysed by mannose-1-phosphate guanylyltransferase: manB (BN43_60275).

Reaction sequence 5:
1) GDP-mannose => GDP-4-dehydro-6-deoxy-D-mannose. GDP-mannose <=> GDP-4-dehydro-6-deoxy-D-mannose + H2O (R00888, EC 4.2.1.47). Catalysed by GDPmannose 4,6-dehydratase: gmd (BN43_30631).
2) GDP-4-dehydro-6-deoxy-D-mannose => GDP-6-deoxy-D-mannose. GDP-6-deoxy-D-mannose + NAD+ <=> GDP-4-dehydro-6-deoxy-D-mannose + NADH + H+ (R03397, EC 1.1.1.281). Catalysed by GDP-4-dehydro-6-deoxy-D-mannose reductase: gca (BN43_10130). Alternatively: GDP-6-deoxy-D-mannose + NADP+ <=> GDP-4-dehydro-6-deoxy-D-mannose + NADPH + H+ (R03399, EC 1.1.1.281). Catalysed by GDP-4-dehydro-6-deoxy-D-mannose reductase: gca.

Reaction sequence 6:
1) alpha-D-Galactose => alpha-D-Galactose 1-phosphate. ATP + alpha-D-Galactose <=> ADP + alpha-D-Galactose 1-phosphate (R01092, EC 2.7.1.6). Catalysed by galactokinase: galK (BN43_20042).
2) alpha-D-Galactose 1-phosphate => UDP-alpha-D-galactose. UDP-glucose + alpha-D-Galactose 1-phosphate <=> D-Glucose 1-phosphate + UDP-alpha-D-galactose (R00955, EC 2.7.7.12). Catalysed by UDPglucose--hexose-1-phosphate uridylyltransferase: galT (BN43_20041).

Reaction sequence 7:
1) UDP-glucose <=> UDP-alpha-D-galactose (R00291, EC 5.1.3.2). Catalysed by UDP-glucose 4-epimerase: galE (BN43_10545), galE (BN43_90134).
2) UDP-alpha-D-galactose <=> UDP-alpha-D-galactofuranose (R00505, EC 5.4.99.9). Catalysed by UDP-galactopyranose mutase: glf (BN43_90324).

Reaction sequence 8 (genes listed for only part of it):
1) Sedoheptulose 7-phosphate <=> D-glycero-alpha-D-manno-Heptose 7-phosphate (R09769, EC 5.3.1.28). Catalysed by D-sedoheptulose 7-phosphate isomerase: gmhA (BN43_10131).
2) D-glycero-alpha-D-manno-Heptose 7-phosphate => D-glycero-alpha-D-manno-Heptose 1,7-bisphosphate. D-glycero-alpha-D-manno-Heptose 7-phosphate + ATP <=> D-glycero-alpha-D-manno-Heptose 1,7-bisphosphate + ADP (R09770, EC 2.7.1.168). Catalysed by D-glycero-alpha-D-manno-heptose-7-phosphate kinase: BN43_10134.
3) D-glycero-alpha-D-manno-Heptose 1,7-bisphosphate => D-glycero-alpha-D-manno-Heptose 1-phosphate. D-glycero-alpha-D-manno-Heptose 1,7-bisphosphate + H2O <=> D-glycero-alpha-D-manno-Heptose 1-phosphate + Orthophosphate (R09771, EC 3.1.3.83). Catalysed by D-glycero-D-manno-heptose 1,7-bisphosphate phosphatase: gmhB (BN43_10132).
4) D-glycero-alpha-D-manno-Heptose 1-phosphate => GDP-D-glycero-alpha-D-manno-heptose. Reaction R09772. No gene is listed for this step.

Further reactions:
- Sedoheptulose 7-phosphate <=> D-glycero-beta-D-manno-Heptose 7-phosphate (R05645, EC 5.3.1.28). Catalysed by D-sedoheptulose 7-phosphate isomerase: gmhA.
- D-glycero-beta-D-manno-Heptose 1,7-bisphosphate => D-glycero-beta-D-manno-Heptose 1-phosphate. D-glycero-beta-D-manno-Heptose 1,7-bisphosphate + H2O <=> D-glycero-beta-D-manno-Heptose 1-phosphate + Orthophosphate (R05647, EC 3.1.3.82). Catalysed by D-glycero-D-manno-heptose 1,7-bisphosphate phosphatase: gmhB.
- dTDP-4-oxo-6-deoxy-D-glucose => dTDP-4-amino-4,6-dideoxy-D-galactose. dTDP-4-amino-4,6-dideoxy-D-galactose + 2-Oxoglutarate <=> dTDP-4-oxo-6-deoxy-D-glucose + L-Glutamate (R04438, EC 2.6.1.59). Catalysed by dTDP-4-amino-4,6-dideoxygalactose transaminase: rffA (BN43_30620).
- UDP-glucose => UDP-glucuronate. UDP-glucose + H2O + 2 NAD+ <=> UDP-glucuronate + 2 NADH + 2 H+ (R00286, EC 1.1.1.22). Catalysed by UDPglucose 6-dehydrogenase: rkpK (BN43_10356).
- GDP-4-dehydro-6-deoxy-D-mannose => GDP-L-fucose. GDP-L-fucose + NADP+ <=> GDP-4-dehydro-6-deoxy-D-mannose + NADPH + H+ (R05692, EC 1.1.1.271). Catalysed by GDP-L-fucose synthase: epiA (BN43_30632).
- D-Glucose 1-phosphate => ADP-glucose. ATP + D-Glucose 1-phosphate <=> Diphosphate + ADP-glucose (R00948, EC 2.7.7.27). Catalysed by glucose-1-phosphate adenylyltransferase: glgC (BN43_30282).
- dTDP-6-deoxy-beta-L-talose <=> dTDP-L-rhamnose (R10279, EC 5.1.3.25). Catalysed by dTDP-L-rhamnose 4-epimerase: BN43_10587.
- alpha-D-Glucose 6-phosphate <=> D-Fructose 6-phosphate (R13199, EC 5.3.1.9). Catalysed by glucose-6-phosphate isomerase: pgi (BN43_20421).
- UDP-L-arabinose <=> UDP-L-arabinofuranose (R09009, EC 5.4.99.9). Catalysed by UDP-galactopyranose mutase: glf.

Name of this pathway: Biosynthesis of nucleotide sugars - Mycobacterium canettii CIPT 140070008
KEGG pathway mcv01250
Class: Pathway map

Modules complete in this genome:
- UDP-Glc biosynthesis, Glc => UDP-Glc (M00549)
- UDP-Gal biosynthesis, Gal => UDP-Gal (M00554)
- dTDP-L-Rha biosynthesis, Glc-1P => dTDP-L-Rha (M00793)
- UDP-GlcNAc biosynthesis, prokaryotes, Fru-6P => UDP-GlcNAc (M00909)
- UDP-MurNAc biosynthesis, Fru-6P => UDP-MurNAc (M00995)
- GDP-L-Fuc biosynthesis, GDP-Man => GDP-L-Fuc (M01016)
- UDP-Galf biosynthesis, UDP-Glc => UDP-Galf (M01004)
- GDP-Man biosynthesis, Fru-6P => GDP-Man (M01000)
- GDP-D-Rha biosynthesis, GDP-Man => GDP-D-Rha (M01018)
